One subsystem of KBase model GCF_000023325.1, a genome-scale metabolic model of Kosmotoga olearia TBF 19.5.1: 5 reactions and 3 genes.
The model file names no subsystems; reactions are grouped by the subsystem or pathway that their identifiers have in BiGG, VMH, KEGG or MetaCyc, so a group may be only a fragment of its pathway.

1. Arbutin 6-phosphate glucohydrolase, EC 3.2.1.86
   H2O + Arbutin-6P ⇌ D-glucose-6-phosphate + Quinol  (cytosol)
   Genes: KOLE_RS02095 and KOLE_RS05235

2. Glycolate oxidase
   Glycolate + Ubiquinone-8 ⇌ Glyoxalate + Ubiquinol-8  (cytosol)
   Genes: KOLE_RS10105

3. Glycolate oxidase
   Glycolate + Menaquinone 8 → Glyoxalate + Menaquinol 8  (cytosol)
   Genes: KOLE_RS10105

4. Glycolate oxidase
   Glycolate + 2-Demethylmenaquinone 8 → Glyoxalate + 2-Demethylmenaquinol 8  (cytosol)
   Genes: KOLE_RS10105

5. allantoate amidohydrolase, EC 3.5.3.9
   CO2 + 2 NH3 + Ureidoglycolate → 2 H2O + 2 H+ + Allantoate  (cytosol)

Subsystem: Alternate Carbon Metabolism